Bradyrhizobium japonicum_GCF_001887695.1 (jmcamza/biotech-strains-gems): Phosphate and sulfur
Organism: Bradyrhizobium japonicum
8 reactions and 2 genes.
The model file names no subsystems; reactions are grouped by the subsystem or pathway that their identifiers have in BiGG, VMH, KEGG or MetaCyc, so a group may be only a fragment of its pathway.

1. FMN dependent monooxygenase  ethanesulfonate (FDMO1)
   O2 + Ethanesulfonate + Flavin mononucleotide reduced → Acetaldehyde + FMN + H+ + H2O + Sulfite  (cytosol)
   Genes: WP_071917162.1

2. Sulfite reductase  NADPH2 (SULR_1), EC 1.8.1.2
   4 H+ + 3 Nicotinamide adenine dinucleotide phosphate - reduced + Sulfite → 3 H2O + Hydrogen sulfide + 3 Nicotinamide adenine dinucleotide phosphate  (cytosol)
   Genes: WP_071913802.1

3. FmnRD dependent monooxygenase  methanesulfonate (FDMO_1)
   Methanesulfonate + O2 + Flavin mononucleotide reduced → Formaldehyde + FMN + H+ + H2O + Sulfite  (cytosol)
   Genes: WP_071917162.1

4. FMN dependent monooxygenase  butanesulfonate (FDMO2_1)
   O2 + Butanesulfonate + Flavin mononucleotide reduced → Butanal + FMN + H+ + H2O + Sulfite  (cytosol)
   Genes: WP_071917162.1

5. FMN dependent monooxygenase  hexanesulfonate (FDMO3_1)
   O2 + Flavin mononucleotide reduced + Hexanesulfonate → FMN + H+ + H2O + Sulfite + Hexanal  (cytosol)
   Genes: WP_071917162.1

6. FMN dependent monooxygenase  taurine (FDMO4_1)
   O2 + Taurine + Flavin mononucleotide reduced → FMN + H+ + H2O + Sulfite + Aminoacetaldehyde  (cytosol)
   Genes: WP_071917162.1

7. FMN dependent monooxygenase  sulfoacetate (FDMO5_1)
   O2 + Flavin mononucleotide reduced + Sulfoacetate → FMN + Glyoxylate + H+ + H2O + Sulfite  (cytosol)
   Genes: WP_071917162.1

8. FMN dependent monooxygenase  isethionate (FDMO6_1)
   O2 + Flavin mononucleotide reduced + Isethionate → FMN + Glycolaldehyde + H+ + H2O + Sulfite  (cytosol)
   Genes: WP_071917162.1

Genes: WP_071917162.1, WP_071913802.1